One subsystem of AGORA2 Helicobacter pylori Hp P 8, a genome-scale metabolic model of Helicobacter pylori Hp P 8, version 2.01: 5 reactions and 8 genes.
Reactions are grouped by the subsystem they have in other AGORA2 strains.

1. Arginase, EC 3.5.3.1
   L-arginine + H2O => Ornithine + Urea  (cytoplasm)
   Genes: WP_000604467.1 or AYS68_RS07055

2. Glycine Amidinotransferase, Cytosolic, EC 2.1.4.1
   L-arginine + Glycine <=> guanidinoacetic acid + Ornithine  (cytoplasm)
   Genes: WP_001155120.1 or AYS68_RS07280

3. Ornithine Decarboxylase, EC 4.1.1.17
   H+ + Ornithine => CO2 + Putrescine  (cytoplasm)
   Genes: WP_000483691.1 or AYS68_RS01825

4. Spermidine Synthase, EC 2.5.1.16
   S-Adenosylmethioninamine + Putrescine => 5-Methylthioadenosine + H+ + Spermidine  (cytoplasm)
   Genes: WP_000265079.1 or AYS68_RS04760

5. L-Glutamate 5-Semialdehyde Dehydratase (Spontaneous)
   L-Glutamate 5-semialdehyde => 1-Pyrroline-5-carboxylate + H2O + H+  (cytoplasm)

Subsystem: Urea cycle